One subsystem of Gut microbiome atlas model msp_0823, a genome-scale metabolic model of [Ruminococcus] sp. CAG:724 (metagenomic species pangenome msp_0823): 10 reactions.
The model file names no subsystems; reactions are grouped by the subsystem or pathway that their identifiers have in BiGG, VMH, KEGG or MetaCyc, so a group may be only a fragment of its pathway.

1. sn-Glycero-3-phosphocholine glycerophosphohydrolase, EC 3.1.4.2, 3.1.4.46
   H2O + Glycerophosphocholine -> Glycerol-3-phosphate + Choline  (cytosol)

2. sn-Glycerol-3-phosphate:(acceptor) 2-oxidoreductase, EC 1.1.99.5
   FAD + Glycerol-3-phosphate <-> Glycerone-phosphate + FADH2  (cytosol)

3. sn-Glycerol-3-phosphate:NAD+ 2-oxidoreductase, EC 1.1.1.8, 1.1.1.94, 1.1.1.261
   NADH + H+ + Glycerone-phosphate -> NAD + Glycerol-3-phosphate  (cytosol)

4. CDPdiacylglycerol:sn-glycerol-3-phosphate 3-phosphatidyltransferase, EC 2.7.8.5
   Glycerol-3-phosphate + CDP-diacylglycerol -> CMP + Phosphatidylglycerophosphate  (cytosol)

5. sn-Glycerol-3-phosphate:NADP+ 2-oxidoreductase, EC 1.1.1.261, 1.1.1.94
   NADPH + H+ + Glycerone-phosphate -> NADP + Glycerol-3-phosphate  (cytosol)

6. sn-Glycero-3-phosphoethanolamine glycerophosphohydrolase, EC 3.1.4.2, 3.1.4.46
   H2O + Glycerophosphoethanolamine -> Glycerol-3-phosphate + Aminoethanol  (cytosol)

7. CTP:phosphatidate cytidyltransferase, EC 2.7.7.41
   CTP + 1,2-diacyl-sn-glycerol 3-phosphate <-> PPi + CDP-diacylglycerol  (cytosol)

8. rxn06081, EC 2.7.8.-
   CDP-diacylglycerol + Phosphatidylglycerol -> CMP + Cardiolipin  (cytosol)

9. cardiolipin synthase, EC 2.7.8.-
   2 Phosphatidylglycerol <-> Glycerol + Cardiolipin  (cytosol)

10. rxn06233, EC 1.1.1.101
   NADPH + H+ + Acylglycerone phosphate -> NADP + 1-Acyl-sn-glycerol 3-phosphate  (cytosol)

Subsystem: Glycerophospholipid metabolism